One subsystem of 1655.52 (emmamglass/PATHGENN), a genome-scale metabolic model of Actinomyces naeslundii: 22 reactions and 43 genes.
The model file names no subsystems; reactions are grouped by the subsystem or pathway that their identifiers have in BiGG, VMH, KEGG or MetaCyc, so a group may be only a fragment of its pathway.
Gene identifiers with a prefix, such as aos:AXE84_08355, appear to be sequence matches in KEGG and can belong to other species.

1. ATP:L-homoserine O-phosphotransferase, EC 2.7.1.39
   ATP + L-Homoserine -> O-Phospho-L-homoserine + ADP + H+  (cytosol)
   Genes: aos:AXE84_08355 or ane:AN27039_1944 or dge:Dgeo_2485

2. O-Phospho-L-homoserine phospho-lyase (adding water), EC 4.2.3.1, 4.2.99.2
   H2O + O-Phospho-L-homoserine -> Phosphate + L-Threonine  (cytosol)
   Genes: aos:AXE84_05070 or ane:AN27039_1019

3. L-serine dehydratase, EC 4.3.1.19
   L-Threonine -> NH3 + 2-Oxobutyrate  (cytosol)
   Genes: aos:AXE84_06785 or aos:AXE84_06650 or ane:AN27039_1456

4. Aspartate Kinase, EC 2.7.2.4
   ATP + L-Aspartate <-> 4-Phospho-L-aspartate + ADP  (cytosol)
   Genes: aos:AXE84_04035 or ane:AN27039_0787

5. Aspartate-Semialdehyde Dehydrogenase, EC 1.2.1.11
   NADPH + H+ + 4-Phospho-L-aspartate <-> NADP + Phosphate + L-Aspartate4-semialdehyde  (cytosol)
   Genes: ane:AN27039_0785

6. L-2,4-diaminobutyrate:2-oxoglutarate 4-aminotransferase, EC 2.6.1.-, 2.6.1.76
   L-Aspartate4-semialdehyde + L-Glutamate <-> L-2,4-Diaminobutyrate + 2-Oxoglutarate  (cytosol)
   Genes: bps:BPSS1635

7. 3Php Transaminase, EC 2.6.1.52
   2-Oxoglutarate + phosphoserine <-> L-Glutamate + 3-Phosphonooxypyruvate  (cytosol)
   Genes: ane:AN27039_1047 or aos:AXE84_05155

8. Phosphoglycerate Dehydrogenase, EC 1.1.1.95
   NAD + 3-Phosphoglycerate <-> 3-Phosphonooxypyruvate + NADH + H+  (cytosol)
   Genes: aos:AXE84_05160 or ane:AN27039_1048

9. Homoserine Dehydrogenase, EC 1.1.1.3
   NAD + L-Homoserine <-> NADH + H+ + L-Aspartate4-semialdehyde  (cytosol)
   Genes: ane:AN27039_1943

10. Homoserine Dehydrogenase, EC 1.1.1.3
   NADP + L-Homoserine <-> NADPH + H+ + L-Aspartate4-semialdehyde  (cytosol)
   Genes: ane:AN27039_1943

11. L-O-Phosphoserine phosphohydrolase, EC 3.1.3.3
   phosphoserine + H2O -> Phosphate + L-Serine  (cytosol)
   Genes: tam:Theam_1342 or ane:AN27039_2907

12. 5,10-Methylenetetrahydrofolate:glycine hydroxymethyltransferase, EC 2.1.2.1
   L-Serine + Tetrahydrofolate <-> H2O + Glycine + 5-10-Methylenetetrahydrofolate  (cytosol)
   Genes: aos:AXE84_01315 or ane:AN27039_0113

13. Glycine-Cleavage Complex (Lipoylprotein), Mitochondrial, EC 1.4.4.2
   Glycine + H+ + Lipoylprotein <-> CO2 + S-Aminomethyldihydrolipoylprotein  (cytosol)
   Genes: aos:AXE84_00340 or ane:AN27039_3092

14. S-Aminomethyldihydrolipoylprotein:(6S)-Tetrahydrofolate Aminomethyltransferase (Ammonia-Forming), EC 2.1.2.10
   S-Aminomethyldihydrolipoylprotein + Tetrahydrofolate <-> Dihydrolipolprotein + NH3 + 5-10-Methylenetetrahydrofolate  (cytosol)
   Genes: ard:AXF14_12710 or acq:AM609_04385 or ane:AN27039_3096 or naj:B1756_10535

15. dihydrolipoylprotein:NAD+ oxidoreductase, EC 1.8.1.4
   NAD + Dihydrolipolprotein <-> Lipoylprotein + NADH + H+  (cytosol)
   Genes: fre:Franean1_1780 or afw:Anae109_1998 or aos:AXE84_10455 or hje:HacjB3_00135 or ane:AN27039_2505 or aqd:D1816_25410 or hsn:DV733_05575

16. Arginine-Glycine Transamidinase, EC 2.1.4.1
   Glycine + L-Arginine <-> Glycocyamine + Ornithine  (cytosol)
   Genes: aos:AXE84_10915

17. L-Serine Ammonia-Lyase, EC 4.2.1.13, 4.3.1.17, 4.3.1.19
   L-Serine -> NH3 + Pyruvate  (cytosol)
   Genes: aos:AXE84_06785 or ane:AN27039_0963 or aos:AXE84_06650 or ane:AN27039_1456

18. Tryptophan Synthase, EC 4.2.1.20
   L-Serine + Indoleglycerol phosphate <-> H2O + L-Tryptophan + Glyceraldehyde3-phosphate  (cytosol)
   Genes: ane:AN27039_2963 or ane:AN27039_2964

19. Cdp-Diacylglycerol:L-Serine 3-Phosphatidyltransferase, EC 2.7.8.8
   L-Serine + CDP-diacylglycerol <-> CMP + H+ + ps_BS  (cytosol)
   Genes: ane:AN27039_1389

20. Betaine-Aldehyde Dehydrogenase, EC 1.2.1.8
   Betaine aldehyde + H2O + NAD <-> BET + NADH + 2 H+  (cytosol)
   Genes: ane:AN27039_0409 or aos:AXE84_02540 or lxy:O159_13180

21. P-Cumic Alcohol:Nadp+ Oxidoreductase, EC 1.2.1.8
   H2O + NADP + Betaine aldehyde <-> NADPH + 2 H+ + BET  (cytosol)
   Genes: ane:AN27039_0409 or aos:AXE84_02540 or lxy:O159_13180

22. Creatine amidinohydrolase, EC 3.5.3.3
   Creatine + H2O -> Urea + Sarcosine  (cytosol)
   Genes: ocd:FHY55_04750

Genes: aos:AXE84_01315, ane:AN27039_0113, ard:AXF14_12710, acq:AM609_04385, ane:AN27039_3096, naj:B1756_10535, aos:AXE84_06785, aos:AXE84_06650, ane:AN27039_1456, ane:AN27039_0963, fre:Franean1_1780, afw:Anae109_1998, aos:AXE84_10455, hje:HacjB3_00135, ane:AN27039_2505, aqd:D1816_25410, hsn:DV733_05575, aos:AXE84_08355, ane:AN27039_1944, dge:Dgeo_2485, aos:AXE84_04035, ane:AN27039_0787, aos:AXE84_00340, ane:AN27039_3092, tam:Theam_1342, ane:AN27039_2907, bps:BPSS1635, ane:AN27039_0409, aos:AXE84_02540, lxy:O159_13180, aos:AXE84_10915, ocd:FHY55_04750, aos:AXE84_05160, ane:AN27039_1048, aos:AXE84_05070, ane:AN27039_1019, ane:AN27039_0785, ane:AN27039_1047, aos:AXE84_05155, ane:AN27039_2963, ane:AN27039_2964, ane:AN27039_1943, ane:AN27039_1389

Subsystem: Glycine, serine and threonine metabolism